EMBL GEMs Clostridium acetobutylicum ATCC 824: Histidine metabolism
Organism: Clostridium acetobutylicum ATCC 824
10 reactions and 12 genes.
The model file names no subsystems; reactions are grouped by the subsystem or pathway that their identifiers have in BiGG, VMH, KEGG or MetaCyc, so a group may be only a fragment of its pathway.

- ATP + Alpha-D-Ribose 5-phosphate <=> AMP + H+ + 5-Phospho-alpha-D-ribose 1-diphosphate in the cytosol. Phosphoribosylpyrophosphate synthetase (EC 2.7.6.1), encoded by NP_347455.1 or NP_349817.1.
- ATP + 5-Phospho-alpha-D-ribose 1-diphosphate => Diphosphate + 1-(5-Phosphoribosyl)-ATP in the cytosol. ATP phosphoribosyltransferase (EC 2.4.2.17), encoded by NP_347572.1.
- H2O + 1-(5-Phosphoribosyl)-ATP => H+ + Diphosphate + 1-(5-Phosphoribosyl)-AMP in the cytosol. Phosphoribosyl-ATP pyrophosphatase (EC 3.6.1.31), encoded by NP_347579.1.
- H2O + 1-(5-Phosphoribosyl)-AMP => 1-(5-Phosphoribosyl)-5-[(5-phosphoribosylamino)methylideneamino]imidazole-4-carboxamide in the cytosol. Phosphoribosyl-AMP cyclohydrolase (EC 3.5.4.19), encoded by NP_347578.1.
- 1-(5-Phosphoribosyl)-5-[(5-phosphoribosylamino)methylideneamino]imidazole-4-carboxamide <=> 5-[(5-phospho-1-deoxyribulos-1-ylamino)methylideneamino]-1-(5-phosphoribosyl)imidazole-4-carboxamide in the cytosol. 1-(5-phosphoribosyl)-5-[(5-phosphoribosylamino)methylideneamino)imidazole-4-carboxamide isomerase (EC 5.3.1.16), encoded by NP_347576.1.
- L-Glutamine + 5-[(5-phospho-1-deoxyribulos-1-ylamino)methylideneamino]-1-(5-phosphoribosyl)imidazole-4-carboxamide => 5-Amino-1-(5-Phospho-D-ribosyl)imidazole-4-carboxamide + D-erythro-1-(Imidazol-4-yl)glycerol 3-phosphate + L-Glutamate + H+ in the cytosol. Imidazole-glycerol-3-phosphate synthase (EC 4.1.3.-), encoded by NP_347575.1 and NP_347577.1.
- D-erythro-1-(Imidazol-4-yl)glycerol 3-phosphate => H2O + 3-(Imidazol-4-yl)-2-oxopropyl phosphate in the cytosol. Imidazoleglycerol-phosphate dehydratase (EC 4.2.1.19), encoded by NP_347574.1.
- L-Glutamate + 3-(Imidazol-4-yl)-2-oxopropyl phosphate => 2-Oxoglutarate + L-Histidinol phosphate in the cytosol. Histidinol-phosphate transaminase (EC 2.6.1.9), encoded by NP_349631.1.
- H2O + L-Histidinol phosphate => L-Histidinol + Phosphate in the cytosol. Histidinol-phosphatase (EC 3.1.3.15), encoded by NP_349333.1.
- H2O + L-Histidinol + 2 NAD+ => 3 H+ + L-Histidine + 2 NADH in the cytosol. Histidinol dehydrogenase (EC 1.1.1.23), encoded by NP_347573.1.